One subsystem of Corynebacterium_SEED_model (zhangxinyuya/iCZ870), a genome-scale metabolic model of an organism or community that the file does not name: 11 reactions and 10 genes.
The model file names no subsystems; reactions are grouped by the subsystem or pathway that their identifiers have in BiGG, VMH, KEGG or MetaCyc, so a group may be only a fragment of its pathway.

1. (S)-malate:NAD+ oxidoreductase, EC 1.1.1.299, 1.1.1.37
   NAD + L-Malate <-> NADH + Oxaloacetate + H+  (cytosol_0)
   Genes: fig|6666666.1394842.peg.2408 or fig|6666666.1394842.peg.2408

2. acetyl CoA oxaloacetate C acetyltransferase thioester hydrolysing, EC 2.3.3.1, 2.3.3.16, 2.3.3.3
   H2O + Acetyl-CoA + Oxaloacetate -> CoA + H+ + Citrate  (cytosol_0)
   Genes: fig|6666666.1394842.peg.914 or fig|6666666.1394842.peg.302

3. citrate hydro lyase cis aconitate forming, EC 4.2.1.3, 4.2.1.4
   Citrate <-> H2O + cis-Aconitate  (cytosol_0)
   Genes: fig|6666666.1394842.peg.1692 and fig|6666666.1394842.peg.1692

4. isocitrate hydro lyase cis aconitate forming, EC 4.2.1.3
   Isocitrate <-> H2O + cis-Aconitate  (cytosol_0)
   Genes: fig|6666666.1394842.peg.1692 and fig|6666666.1394842.peg.1692

5. Succinate:CoA ligase (ADP-forming), EC 6.2.1.5
   ATP + CoA + Succinate <-> ADP + Phosphate + Succinyl-CoA  (cytosol_0)
   Genes: fig|6666666.1394842.peg.2700 and fig|6666666.1394842.peg.2701

6. succinyl-CoA:enzyme N6-(dihydrolipoyl)lysine S-succinyltransferase, EC 2.3.1.61
   Succinyl-CoA + Dihydrolipoamide <-> CoA + S-Succinyldihydrolipoamide  (cytosol_0)
   Genes: fig|6666666.1394842.peg.1257

7. 3-Carboxy-1-hydroxypropyl-ThPP:lipoamde, EC 1.2.4.2
   Lipoamide + 3-Carboxy-1-hydroxypropyl-ThPP <-> TPP + S-Succinyldihydrolipoamide  (cytosol_0)
   Genes: fig|6666666.1394842.peg.1257 or fig|6666666.1394842.peg.2748

8. 2-Oxoglutarate:Thiamin diphosphate 2-oxidoreductase(decarboxylating, EC 1.2.4.2
   2-Oxoglutarate + TPP + H+ -> CO2 + 3-Carboxy-1-hydroxypropyl-ThPP  (cytosol_0)
   Genes: fig|6666666.1394842.peg.1257 or fig|6666666.1394842.peg.2748

9. S malate hydro lyase fumarate forming, EC 4.2.1.2
   L-Malate <-> H2O + Fumarate  (cytosol_0)
   Genes: fig|6666666.1394842.peg.1148

10. Isocitrate:NADP+ oxidoreductase (decarboxylating), EC 1.1.1.42
   NADP + Isocitrate <-> NADPH + H+ + Oxalosuccinate  (cytosol_0)
   Genes: fig|6666666.1394842.peg.740

11. oxalosuccinate carboxy lyase 2 oxoglutarate forming, EC 1.1.1.42, 4.1.1.-
   H+ + Oxalosuccinate -> CO2 + 2-Oxoglutarate  (cytosol_0)
   Genes: fig|6666666.1394842.peg.740

Genes: fig|6666666.1394842.peg.740, fig|6666666.1394842.peg.1257, fig|6666666.1394842.peg.2748, fig|6666666.1394842.peg.2408, fig|6666666.1394842.peg.2700, fig|6666666.1394842.peg.2701, fig|6666666.1394842.peg.1148, fig|6666666.1394842.peg.1692, fig|6666666.1394842.peg.914, fig|6666666.1394842.peg.302

Subsystem: Citrate cycle (TCA cycle)